Alanine and Aspartate Metabolism in an organism or community that the file does not name
Subsystem of SRR9274620.asm1 (Gibbons-Lab/2021_microbiome_course_data), a genome-scale metabolic model of an organism or community that the file does not name. It holds 7 reactions and 11 genes.
The model file names no subsystems; reactions are grouped by the subsystem or pathway that their identifiers have in BiGG, VMH, KEGG or MetaCyc, so a group may be only a fragment of its pathway.

1. Alanine racemase (ALAR), EC 5.1.1.1
   L-Alanine ⇌ D-Alanine  (cytosol)
   Genes: k141_29_33 or k141_37_466
   Rhea 20249, 20250; KEGG R00401; MetaNetX MNXR95693

2. L-alanine transaminase (ALATA_L), EC 2.6.1.2
   2-Oxoglutarate + L-Alanine ⇌ L-Glutamate + Pyruvate  (cytosol)
   Genes: k141_34_12 or k141_37_45
   Rhea 19453, 19454; KEGG R00258; MetaNetX MNXR95698

3. Aspartate transaminase (ASPTA), EC 2.6.1.1
   2-Oxoglutarate + L-Aspartate ⇌ L-Glutamate + Oxaloacetate  (cytosol)
   Genes: k141_34_12 or k141_37_45 or k141_37_708 or k141_37_758
   Rhea 21824, 21825; KEGG R00355; MetaNetX MNXR96079

4. Aspartate racemase (ASPR), EC 5.1.1.13
   D-Aspartate ⇌ L-Aspartate  (cytosol)
   Genes: k141_34_187
   Rhea 14973, 14974; KEGG R00491; MetaNetX MNXR96097

5. Asparagine synthase (glutamine-hydrolysing) (ASNS1), EC 6.3.5.4
   L-Aspartate + ATP + L-Glutamine + H2O → AMP + L-Asparagine + L-Glutamate + H+ + Diphosphate  (cytosol)
   Genes: k141_34_197 or k141_37_130
   Rhea 12228, 12229; KEGG R00578; MetaNetX MNXR96059

6. L-asparaginase (ASNN), EC 3.5.1.1, 3.5.1.38, 3.5.5.4
   L-Asparagine + H2O → L-Aspartate + Ammonium  (cytosol)
   Genes: k141_32_65 or k141_34_197 or k141_34_61 or k141_37_130
   Rhea 21016, 21017; KEGG R00485; MetaNetX MNXR96056

7. Asparagine synthetase (ASNS2), EC 6.3.1.1, 6.3.5.4
   L-Aspartate + ATP + Ammonium → AMP + L-Asparagine + H+ + Diphosphate  (cytosol)
   Genes: k141_34_197
   Rhea 11372, 11373; KEGG R00483; MetaNetX MNXR96060

Genes: k141_29_33, k141_37_466, k141_34_12, k141_37_45, k141_32_65, k141_34_197, k141_34_61, k141_37_130, k141_34_187, k141_37_708, k141_37_758